One subsystem of SRR9222348.asm1 (Gibbons-Lab/2021_microbiome_course_data), a genome-scale metabolic model of an organism or community that the file does not name: 4 reactions and 2 genes.
The model file names no subsystems; reactions are grouped by the subsystem or pathway that their identifiers have in BiGG, VMH, KEGG or MetaCyc, so a group may be only a fragment of its pathway.

- Cadmium [cytosol] + H+ [periplasm] => Cadmium [extracellular space] + H+ [cytosol]. Cadmium  Cd2  transport out via proton antiport  cytosolexternal, encoded by k141_1065_4.
- Cadmium [periplasm] + H+ [periplasm] => Cadmium [extracellular space] + H+ [cytosol]. Cadmium  Cd2  transport out via proton antiport  periplasmexternal, encoded by k141_1065_4.
- H+ [periplasm] + Zinc [cytosol] => H+ [cytosol] + Zinc [extracellular space]. Zinc  Zn2  transport out via proton antiport  cytosolexternal, encoded by k141_1065_4 or (k141_1065_4 and k141_846_3).
- H+ [periplasm] + Zinc [periplasm] => H+ [cytosol] + Zinc [extracellular space]. Zinc  Zn2  transport out via proton antiport  periplasmexternal, encoded by k141_1065_4 or (k141_1065_4 and k141_846_3).

Genes: k141_1065_4, k141_846_3

Subsystem: Heavy Metal Tolerance